One subsystem of 1400147.3 (emmamglass/ProbioticsAndWomensHealth), a genome-scale metabolic model of Enterobacter cloacae UCI 24: 3 reactions and 9 genes.
The model file names no subsystems; reactions are grouped by the subsystem or pathway that their identifiers have in BiGG, VMH, KEGG or MetaCyc, so a group may be only a fragment of its pathway.
The model names genes by KEGG entries, such as ecln:ECNIH4_18420. These are probably homologs, not this organism's own genes.

1. (5-Glutamyl)-peptide:amino-acid 5-glutamyltransferase, EC 2.3.2.2
   L-3-Cyanoalanine + L-Glutamate ⇌ gamma-Glutamyl-beta-cyanoalanine + H2O  (cytosol)
   Genes: ecln:ECNIH4_18420 or ecln:ECNIH4_21355 or bph:Bphy_4543

2. (R)-Prunasin beta-D-glucohydrolase, EC 3.2.1.118
   H2O + (R)-Prunasin ⇌ Mandelonitrile + ALPHA-D-GLUCOSE  (cytosol)
   Genes: ecln:ECNIH4_07700 or enc:ECL_02390 or noa:BKM31_32915 or mfol:DXT68_14260 or now:GBF35_11770 or lxy:O159_27230

3. amygdalin beta-glucosidase, EC 3.2.1.117
   (R)-Prunasin + ALPHA-D-GLUCOSE ⇌ (R)-Amygdalin + H2O  (cytosol)
   Genes: ecln:ECNIH4_07700 or enc:ECL_02390 or noa:BKM31_32915 or mfol:DXT68_14260 or now:GBF35_11770 or lxy:O159_27230

Genes: ecln:ECNIH4_18420, ecln:ECNIH4_21355, bph:Bphy_4543, ecln:ECNIH4_07700, enc:ECL_02390, noa:BKM31_32915, mfol:DXT68_14260, now:GBF35_11770, lxy:O159_27230

Subsystem: Cyanoamino acid metabolism